One subsystem of AGORA2 Enterococcus faecalis B2202, a genome-scale metabolic model of Enterococcus faecalis B2202, version 2.01: 17 reactions and 23 genes.

- Acetaldehyde + Coenzyme A + Nicotinamide adenine dinucleotide <=> Acetyl-CoA + proton + Nicotinamide adenine dinucleotide - reduced in the cytosol. acetaldehyde dehydrogenase (acetylating) (EC 1.2.1.10), encoded by SOA_RS09145 or SOA_RS12730.
- Acetyl-CoA + Carboxybiotin-carboxyl-carrier protein => Holocarboxylase (biotin covalent bound to Lys residue of apoC) + Malonyl-CoA in the cytosol. Acetyl-CoA:carbon-dioxide ligase (ADP-forming) (EC 6.4.1.2), encoded by SOA_RS18240 and SOA_RS18235.
- Acetyl-CoA + Carbon dioxide + Reduced ferredoxin <=> Coenzyme A + Oxidized ferredoxin + proton + Pyruvate in the cytosol. Pyruvate-flavodoxin oxidoreductase (EC 1.2.7.-) (EC 1.2.7.1), encoded by SOA_RS16760 or SOA_RS15280.
- Coenzyme A + Pyruvate => Acetyl-CoA + Formate in the cytosol. pyruvate formate lyase (EC 2.3.1.54), encoded by SOA_RS12675 or SOA_RS12670.
- Acetyl-CoA + hydrogenphosphate <=> Acetyl phosphate + Coenzyme A in the cytosol. phosphotransacetylase (EC 2.3.1.8), encoded by SOA_RS09390.
- Acetate + ATP <=> Acetyl phosphate + ADP in the cytosol. acetate kinase (EC 2.7.2.1), encoded by SOA_RS14405.
- D-Glyceraldehyde + proton + Nicotinamide adenine dinucleotide - reduced <=> Glycerol + Nicotinamide adenine dinucleotide in the cytosol. alcohol dehydrogenase (glycerol) (EC 1.1.1.1), encoded by SOA_RS09145 or SOA_RS12775 or SOA_RS13670.
- butanol + Nicotinamide adenine dinucleotide <=> Butanal + proton + Nicotinamide adenine dinucleotide - reduced in the cytosol. alcohol dehydrogenase (butanol) (EC 1.1.1.-), encoded by SOA_RS04950 and unknown gene.
- glycerone + Phosphoenolpyruvate => Dihydroxyacetone phosphate + Pyruvate in the cytosol. Dihydroxyacetone phosphotransferase (EC 2.7.1.121), encoded by SOA_RS11460 or SOA_RS11460 or SOA_RS11470 or SOA_RS11465.
- Dihydroxyacetone phosphate => methylglyoxal + hydrogenphosphate in the cytosol. Methylglyoxal Synthase (EC 4.2.3.3), encoded by SOA_RS09340.
- Reduced glutathione + methylglyoxal => (R)-S-lactoylglutathionate(1-) in the cytosol. Lactoylglutathione Lyase (EC 4.4.1.5), encoded by SOA_RS10385.
- Water + (R)-S-lactoylglutathionate(1-) => Reduced glutathione + proton + D-lactate in the cytosol. Hydroxyacylglutathione Hydrolase (EC 3.1.2.6), encoded by SOA_RS16330.
- Water + (S)-lactaldehyde + Nicotinamide adenine dinucleotide => 2 proton + L-lactate + Nicotinamide adenine dinucleotide - reduced in the cytosol. Lactaldehyde Dehydrogenase (EC 1.2.1.22), encoded by SOA_RS05230.
- 2 Ferricytochrome c + L-lactate => 2 Ferrocytochrome C + 2 proton + Pyruvate in the cytosol. L-Lactate dehydrogenase, irreversible, encoded by SOA_RS07930 or SOA_RS05235.
- L-lactate + Ubiquinone-8 => Pyruvate + Ubiquinol-8 in the cytosol. L-Lactate dehydrogenase (ubiquinone) (EC 1.1.2.3), encoded by SOA_RS05235 or SOA_RS07930.
- L-lactate + Menaquinone 8 => Menaquinol 8 + Pyruvate in the cytosol. L-Lactate dehydrogenase (menaquinone) (EC 1.1.2.3), encoded by SOA_RS05235 or SOA_RS07930.
- L-malate + Nicotinamide adenine dinucleotide phosphate => Carbon dioxide + Nicotinamide adenine dinucleotide phosphate - reduced + Pyruvate in the cytosol. Malic Enzyme (NADP) (EC 1.1.1.40), encoded by SOA_RS10710.

Genes: SOA_RS09145, SOA_RS12730, SOA_RS18240, SOA_RS18235, SOA_RS14405, SOA_RS12775, SOA_RS13670, SOA_RS04950, SOA_RS11460, SOA_RS11470, SOA_RS11465, SOA_RS16330, SOA_RS05230, SOA_RS10385, SOA_RS07930, SOA_RS05235, SOA_RS10710, SOA_RS09340, SOA_RS12675, SOA_RS12670, SOA_RS16760, SOA_RS15280, SOA_RS09390

Subsystem: Pyruvate metabolism